# De Novo Triacylglycerol Biosynthesis TG(18:2(9Z,12Z)/22:6(4Z,7Z,10Z,13Z,16Z,19Z)/18:2(9Z,12Z)) (SMP0024412, PW025287)

Organism: Homo sapiens
Category: Metabolite Pathway / Metabolic

## Summary
A triglyceride (TG, triacylglycerol, TAG, or triacylglyceride) is an ester derived from glycerol and three fatty acids. Triglycerides are the main constituents of body fat in humans and other animals, as well as vegetable fat. They are also present in the blood to enable the bidirectional transference of adipose fat and blood glucose from the liver, and are a major component of human skin oils. (Wikipedia) De novo biosynthesis of triglycerides is also known as the phosphatidic acid pathway, and it is mainly associated with the liver and adipose tissue. All membrane-localized enzymes are coloured dark green in the image. First, dihydroxyacetone phosphate (or glycerone phosphate) from glycolysis is used by the cytosolic enzyme glycerol-3-phosphate dehydrogenase [NAD(+)] to synthesize sn-glycerol 3-phosphate. Second, the mitochondrial outer membrane enzyme glycerol-3-phosphate acyltransferase esterifies an acyl-group to the sn-1 position of sn-glycerol 3-phosphate to form 1-acyl-sn-glycerol 3-phosphate (lysophosphatidic acid or LPA). The next three steps are localized to the endoplasmic reticulum membrane. The enzyme 1-acyl-sn-glycerol-3-phosphate acyltransferase converts LPA into phosphatidic acid (1,2-diacyl-sn-glycerol 3-phosphate) by esterifying an acyl-group to the sn-2 position of the glycerol backbone. Next, magnesium-dependent phosphatidate phosphatase catalyzes the conversion of phosphatidic acid into diacylglycerol. Last, the enzyme diacylglycerol O-acyltransferase synthesizes triacylglycerol from diacylglycerol and a fatty acyl-CoA.

## Proteins
Glycerol-3-phosphate acyltransferase 1, mitochondrial (GPAM, Q9HCL2); Glycerol-3-phosphate dehydrogenase [NAD(+)], cytoplasmic (GPD1, P21695); 1-acyl-sn-glycerol-3-phosphate acyltransferase alpha (AGPAT1, Q99943); Diacylglycerol O-acyltransferase 1 (DGAT1, O75907); Phosphatidate phosphatase LPIN1 (LPIN1, Q14693)

## Metabolites
Coenzyme A; DG(18:2(9Z,12Z)/22:6(4Z,7Z,10Z,13Z,16Z,19Z)/0:0); Dihydroxyacetone phosphate; Docosahexaenoyl-CoA; Glycerol 3-phosphate; Hydrogen Ion; LPA(18:2(9Z,12Z)/0:0); Linoleoyl-CoA; NAD; NADH; PA(18:2(9Z,12Z)/22:6(4Z,7Z,10Z,13Z,16Z,19Z)); Phosphate; TG(18:2(9Z,12Z)/22:6(4Z,7Z,10Z,13Z,16Z,19Z)/18:2(9Z,12Z)); Water

## Reactions
1. NADH + Dihydroxyacetone phosphate + Hydrogen Ion => NAD + Glycerol 3-phosphate; enzyme: Glycerol-3-phosphate dehydrogenase [NAD(+)], cytoplasmic (GPD1)
2. Linoleoyl-CoA + Glycerol 3-phosphate => Coenzyme A + LPA(18:2(9Z,12Z)/0:0); enzyme: Glycerol-3-phosphate acyltransferase 1, mitochondrial (GPAM)
3. Docosahexaenoyl-CoA + LPA(18:2(9Z,12Z)/0:0) => Coenzyme A + PA(18:2(9Z,12Z)/22:6(4Z,7Z,10Z,13Z,16Z,19Z)); enzyme: 1-acyl-sn-glycerol-3-phosphate acyltransferase alpha (AGPAT1)
4. Water + PA(18:2(9Z,12Z)/22:6(4Z,7Z,10Z,13Z,16Z,19Z)) => Phosphate + DG(18:2(9Z,12Z)/22:6(4Z,7Z,10Z,13Z,16Z,19Z)/0:0); enzyme: Phosphatidate phosphatase LPIN1 (LPIN1)
5. Linoleoyl-CoA + DG(18:2(9Z,12Z)/22:6(4Z,7Z,10Z,13Z,16Z,19Z)/0:0) => Coenzyme A + TG(18:2(9Z,12Z)/22:6(4Z,7Z,10Z,13Z,16Z,19Z)/18:2(9Z,12Z)); enzyme: Diacylglycerol O-acyltransferase 1 (DGAT1)

## Linked pathways
Glycolysis via Dihydroxyacetone phosphate

## References
PMID 18238778, PMID 21873652, PMID 16214399, PMID 8944226, PMID 24549054, PMID 7772607, PMID 14702039, PMID 17974005